Transport in an organism or community that the file does not name
Subsystem of AAA027L06_SEED_model (joshamilton/Hamilton_acI_2017), a genome-scale metabolic model of an organism or community that the file does not name. It holds 56 reactions and 59 genes.
The model file names no subsystems; reactions are grouped by the subsystem or pathway that their identifiers have in BiGG, VMH, KEGG or MetaCyc, so a group may be only a fragment of its pathway.

1. Dipeptide transport via ABC system (met-ala), EC 3.A.1.5.-
   ATP [cytosol_0] + H2O [cytosol_0] + met-L-ala-L [extracellular_0] → H+ [cytosol_0] + Phosphate [cytosol_0] + ADP [cytosol_0] + met-L-ala-L [cytosol_0]
   Genes: AAA027L06_CDS_2200 or AAA027L06_CDS_2198 or AAA027L06_CDS_2201

2. L-Valine-ABC transport, EC 3.6.3.22
   ATP [cytosol_0] + H2O [cytosol_0] + L-Valine [extracellular_0] → H+ [cytosol_0] + Phosphate [cytosol_0] + ADP [cytosol_0] + L-Valine [cytosol_0]
   Genes: AAA027L06_CDS_2109 or AAA027L06_CDS_1465 or (AAA027L06_CDS_1463 or AAA027L06_CDS_1749) or (AAA027L06_CDS_1750 or AAA027L06_CDS_1466) or (AAA027L06_CDS_531 or AAA027L06_CDS_1464)

3. Dipeptide transport via ABC system (ala-leu), EC 3.6.3.23, 3.A.1.5.-
   ATP [cytosol_0] + H2O [cytosol_0] + Ala-Leu [extracellular_0] → H+ [cytosol_0] + Phosphate [cytosol_0] + ADP [cytosol_0] + Ala-Leu [cytosol_0]
   Genes: AAA027L06_CDS_2200 or AAA027L06_CDS_2198 or AAA027L06_CDS_2201

4. Deoxyribose transport via ABC system, EC 3.6.3.17
   ATP [cytosol_0] + H2O [cytosol_0] + Thyminose [extracellular_0] → H+ [cytosol_0] + Phosphate [cytosol_0] + Thyminose [cytosol_0] + ADP [cytosol_0]
   Genes: unknown genes and (AAA027L06_CDS_2275 or AAA027L06_CDS_1761 or AAA027L06_CDS_1270) and unknown gene

5. Gly-Cys ABC transporters, EC 3.A.1.5.-
   ATP [cytosol_0] + Gly-Cys [extracellular_0] + H2O [cytosol_0] → Gly-Cys [cytosol_0] + Phosphate [cytosol_0] + ADP [cytosol_0]
   Genes: AAA027L06_CDS_2200 or AAA027L06_CDS_2198 or AAA027L06_CDS_2201

6. NAD(P) transhydrogenase, EC 1.6.1.1
   2 H+ [extracellular_0] + NADP [cytosol_0] + NADH [cytosol_0] ⇌ 2 H+ [cytosol_0] + NAD [cytosol_0] + NADPH [cytosol_0]
   Genes: AAA027L06_CDS_2167 and (AAA027L06_CDS_2165 or AAA027L06_CDS_2166)

7. Orthophosphate-ABC transport, EC 3.6.3.27, 3.A.1.7.-, 7.3.2.1
   ATP [cytosol_0] + H2O [cytosol_0] + Phosphate [extracellular_0] ⇌ H+ [cytosol_0] + 2 Phosphate [cytosol_0] + ADP [cytosol_0]
   Genes: AAA027L06_CDS_1443 and AAA027L06_CDS_1445 and AAA027L06_CDS_1444 and AAA027L06_CDS_1442

8. cytochrome oxidase bd (menaquinol-8: 2 protons)
   2 H+ [cytosol_0] + 0.5 O2 [cytosol_0] + Menaquinol 8 [cytosol_0] → 2 H+ [extracellular_0] + H2O [cytosol_0] + Menaquinone 8 [cytosol_0]
   Genes: AAA027L06_CDS_2373 or AAA027L06_CDS_2374

9. Gly-Try ABC transporters, EC 3.A.1.5.-
   ATP [cytosol_0] + H2O [cytosol_0] + Gly-Tyr [extracellular_0] → Phosphate [cytosol_0] + ADP [cytosol_0] + Gly-Tyr [cytosol_0]
   Genes: AAA027L06_CDS_2200 or AAA027L06_CDS_2198 or AAA027L06_CDS_2201

10. NADH dehydrogenase (ubiquinone-8 & 3.5 protons), EC 1.6.5.3
   4.5 H+ [cytosol_0] + Ubiquinone-8 [cytosol_0] + NADH [cytosol_0] ⇌ 3.5 H+ [extracellular_0] + Ubiquinol-8 [cytosol_0] + NAD [cytosol_0]
   Genes: AAA027L06_CDS_1398 and AAA027L06_CDS_1399 and AAA027L06_CDS_1397 and (AAA027L06_CDS_1401 or AAA027L06_CDS_1957) and (AAA027L06_CDS_192 or AAA027L06_CDS_1391) and AAA027L06_CDS_1395 and AAA027L06_CDS_1388 and AAA027L06_CDS_1396 and AAA027L06_CDS_1400 and AAA027L06_CDS_1393 and AAA027L06_CDS_1394 and AAA027L06_CDS_1389 and AAA027L06_CDS_1387 and AAA027L06_CDS_1390

11. Spermidine-ABC transport, EC 3.6.3.31
   ATP [cytosol_0] + H2O [cytosol_0] + Spermidine [extracellular_0] → H+ [cytosol_0] + Phosphate [cytosol_0] + Spermidine [cytosol_0] + ADP [cytosol_0]
   Genes: AAA027L06_CDS_1571 and AAA027L06_CDS_1677 and AAA027L06_CDS_1570 and AAA027L06_CDS_1680 and AAA027L06_CDS_1679 and AAA027L06_CDS_1678 and AAA027L06_CDS_1569

12. potassium transport out via proton antiport, EC 2.A.37.-.-
   H+ [extracellular_0] + K+ [cytosol_0] ⇌ H+ [cytosol_0] + K+ [extracellular_0]
   Genes: AAA027L06_CDS_2054 or AAA027L06_CDS_2053

13. Dipeptide transport via ABC system (cgly), EC 3.6.3.23, 3.A.1.5.-
   ATP [cytosol_0] + H2O [cytosol_0] + Cys-Gly [extracellular_0] → H+ [cytosol_0] + Phosphate [cytosol_0] + ADP [cytosol_0] + Cys-Gly [cytosol_0]
   Genes: AAA027L06_CDS_2200 or AAA027L06_CDS_2198 or AAA027L06_CDS_2201

14. Dipeptide transport via ABC system (ala-glu), EC 3.A.1.5.-
   ATP [cytosol_0] + H2O [cytosol_0] + ala-L-glu-L [extracellular_0] → H+ [cytosol_0] + Phosphate [cytosol_0] + ADP [cytosol_0] + ala-L-glu-L [cytosol_0]
   Genes: AAA027L06_CDS_2200 or AAA027L06_CDS_2198 or AAA027L06_CDS_2201

15. Dipeptide transport via ABC system (gly-asp), EC 3.6.3.23
   gly-asp-L [extracellular_0] + ATP [cytosol_0] + H2O [cytosol_0] → H+ [cytosol_0] + gly-asp-L [cytosol_0] + Phosphate [cytosol_0] + ADP [cytosol_0]
   Genes: AAA027L06_CDS_2200 or AAA027L06_CDS_2198 or AAA027L06_CDS_2201

16. cytochrome oxidase bo3 (ubiquinol-8: 2.5 protons)
   2.5 H+ [cytosol_0] + Ubiquinol-8 [cytosol_0] + 0.5 O2 [cytosol_0] → 2.5 H+ [extracellular_0] + H2O [cytosol_0] + Ubiquinone-8 [cytosol_0]
   Genes: unknown genes and AAA027L06_CDS_2374 and AAA027L06_CDS_2373 and unknown gene

17. cytochrome-c oxidase (H+/e- = 2), EC 1.9.3.1
   6 H+ [cytosol_0] + 2 Cytochrome c2+ [cytosol_0] + 0.5 O2 [cytosol_0] ⇌ 4 H+ [extracellular_0] + H2O [cytosol_0] + 2 Cytochrome c3+ [cytosol_0]
   Genes: unknown gene and AAA027L06_CDS_2376 and AAA027L06_CDS_2368 and AAA027L06_CDS_2367

18. Dipeptide transport via ABC system (ala-his), EC 3.6.3.23, 3.A.1.5.-
   ATP [cytosol_0] + H2O [cytosol_0] + Ala-His [extracellular_0] → H+ [cytosol_0] + Phosphate [cytosol_0] + Ala-His [cytosol_0] + ADP [cytosol_0]
   Genes: AAA027L06_CDS_2200 or AAA027L06_CDS_2198 or AAA027L06_CDS_2201

19. Gly-Leu ABC transporters, EC 3.A.1.5.-
   ATP [cytosol_0] + Gly-Leu [extracellular_0] + H2O [cytosol_0] → Gly-Leu [cytosol_0] + Phosphate [cytosol_0] + ADP [cytosol_0]
   Genes: AAA027L06_CDS_2200 or AAA027L06_CDS_2198 or AAA027L06_CDS_2201

20. Dipeptide transport via ABC system (ala-asp), EC 3.6.3.23, 3.A.1.5.-
   ATP [cytosol_0] + H2O [cytosol_0] + ala-L-asp-L [extracellular_0] → H+ [cytosol_0] + Phosphate [cytosol_0] + ADP [cytosol_0] + ala-L-asp-L [cytosol_0]
   Genes: AAA027L06_CDS_2200 or AAA027L06_CDS_2198 or AAA027L06_CDS_2201

21. Dipeptide transport via ABC system (ala-gln), EC 3.6.3.23, 3.A.1.5.-
   ATP [cytosol_0] + H2O [cytosol_0] + Ala-Gln [extracellular_0] → H+ [cytosol_0] + Phosphate [cytosol_0] + ADP [cytosol_0] + Ala-Gln [cytosol_0]
   Genes: AAA027L06_CDS_2200 or AAA027L06_CDS_2198 or AAA027L06_CDS_2201

22. L-Isoleucine-ABC transport, EC 3.6.3.22
   ATP [cytosol_0] + H2O [cytosol_0] + L-Isoleucine [extracellular_0] → H+ [cytosol_0] + Phosphate [cytosol_0] + ADP [cytosol_0] + L-Isoleucine [cytosol_0]
   Genes: AAA027L06_CDS_2109 or AAA027L06_CDS_1465 or (AAA027L06_CDS_1463 or AAA027L06_CDS_1749) or (AAA027L06_CDS_531 or AAA027L06_CDS_1464) or (AAA027L06_CDS_1750 or AAA027L06_CDS_1466)

23. Ammonia transport via diffusion
   NH3 [extracellular_0] ⇌ NH3 [cytosol_0]
   Genes: AAA027L06_CDS_2176 or AAA027L06_CDS_1833

24. L-Leucine-ABC transport, EC 3.6.3.22
   ATP [cytosol_0] + H2O [cytosol_0] + L-Leucine [extracellular_0] → H+ [cytosol_0] + Phosphate [cytosol_0] + ADP [cytosol_0] + L-Leucine [cytosol_0]
   Genes: AAA027L06_CDS_2109 or AAA027L06_CDS_1465 or (AAA027L06_CDS_1463 or AAA027L06_CDS_1749) or (AAA027L06_CDS_531 or AAA027L06_CDS_1464) or (AAA027L06_CDS_1750 or AAA027L06_CDS_1466)

25. Hypoxanthine ion-coupled transport
   HYXN [extracellular_0] + H+ [extracellular_0] ⇌ HYXN [cytosol_0] + H+ [cytosol_0]
   Genes: AAA027L06_CDS_1292

26. iron (II) transport via ABC system
   ATP [cytosol_0] + H2O [cytosol_0] + Fe2+ [extracellular_0] → H+ [cytosol_0] + Phosphate [cytosol_0] + Fe2+ [cytosol_0] + ADP [cytosol_0]
   Genes: unknown gene

27. chlorideion transport out via diffusion
   Cl- [extracellular_0] ⇌ Cl- [cytosol_0]
   Genes: unknown gene

28. Dipeptide transport via ABC system (gly-glu)
   ATP [cytosol_0] + H2O [cytosol_0] + gly-glu-L [extracellular_0] → H+ [cytosol_0] + Phosphate [cytosol_0] + gly-glu-L [cytosol_0] + ADP [cytosol_0]
   Genes: AAA027L06_CDS_2200 or AAA027L06_CDS_2198 or AAA027L06_CDS_2201

29. Potassium uptake, EC 1.A.1.-.-
   K+ [extracellular_0] ⇌ K+ [cytosol_0]
   Genes: AAA027L06_CDS_1433

30. Dipeptide transport via ABC system (gly-gln), EC 3.6.3.23, 3.A.1.5.-
   ATP [cytosol_0] + H2O [cytosol_0] + Gly-Gln [extracellular_0] → H+ [cytosol_0] + Phosphate [cytosol_0] + ADP [cytosol_0] + Gly-Gln [cytosol_0]
   Genes: AAA027L06_CDS_2200 or AAA027L06_CDS_2198 or AAA027L06_CDS_2201

31. Dipeptide transport via ABC system (gly-asn), EC 3.A.1.5.-
   gly-asn-L [extracellular_0] + ATP [cytosol_0] + H2O [cytosol_0] → H+ [cytosol_0] + gly-asn-L [cytosol_0] + Phosphate [cytosol_0] + ADP [cytosol_0]
   Genes: AAA027L06_CDS_2200 or AAA027L06_CDS_2198 or AAA027L06_CDS_2201

32. cadmium transport out via ABC system, EC 3.6.3.3, 3.6.3.46, 3.A.3.-.-
   ATP [cytosol_0] + H2O [cytosol_0] + Cd2+ [cytosol_0] → H+ [cytosol_0] + Phosphate [cytosol_0] + Cd2+ [extracellular_0] + ADP [cytosol_0]
   Genes: AAA027L06_CDS_2300

33. cytosine transport in via proton symport
   Cytosine [extracellular_0] + H+ [extracellular_0] ⇌ Cytosine [cytosol_0] + H+ [cytosol_0]
   Genes: AAA027L06_CDS_1337

34. Mercury (Hg+2) ABC transporter
   ATP [cytosol_0] + H2O [cytosol_0] + Hg2+ [cytosol_0] → H+ [cytosol_0] + Phosphate [cytosol_0] + ADP [cytosol_0] + Hg2+ [extracellular_0]
   Genes: AAA027L06_CDS_2300

35. sulfate transport in via proton symport, EC 2.A.53.-.-
   H+ [extracellular_0] + Sulfate [extracellular_0] ⇌ H+ [cytosol_0] + Sulfate [cytosol_0]
   Genes: unknown gene

36. Dipeptide transport via ABC system (ala-gly), EC 3.6.3.23, 3.A.1.5.-
   ATP [cytosol_0] + H2O [cytosol_0] + L-alanylglycine [extracellular_0] → H+ [cytosol_0] + Phosphate [cytosol_0] + L-alanylglycine [cytosol_0] + ADP [cytosol_0]
   Genes: AAA027L06_CDS_2200 or AAA027L06_CDS_2198 or AAA027L06_CDS_2201

37. Thiamine transport in via proton symport
   H+ [extracellular_0] + Thiamin [extracellular_0] ⇌ H+ [cytosol_0] + Thiamin [cytosol_0]
   Genes: AAA027L06_CDS_1337

38. Dipeptide transport via ABC system (gly-met), EC 3.6.3.23, 3.A.1.5.-
   ATP [cytosol_0] + Gly-Met [extracellular_0] + H2O [cytosol_0] → H+ [cytosol_0] + Gly-Met [cytosol_0] + Phosphate [cytosol_0] + ADP [cytosol_0]
   Genes: AAA027L06_CDS_2200 or AAA027L06_CDS_2198 or AAA027L06_CDS_2201

39. Uracil ion-coupled transport, EC 2.A.40.-.-
   Uracil [extracellular_0] + H+ [extracellular_0] ⇌ Uracil [cytosol_0] + H+ [cytosol_0]
   Genes: AAA027L06_CDS_1506 or AAA027L06_CDS_1337

40. D-Xylose-ABC transport
   Xylose [extracellular_0] + ATP [cytosol_0] + H2O [cytosol_0] → Xylose [cytosol_0] + H+ [cytosol_0] + Phosphate [cytosol_0] + ADP [cytosol_0]
   Genes: AAA027L06_CDS_1762 and unknown genes

41. Lead (Pb+2) ABC transporter
   ATP [cytosol_0] + H2O [cytosol_0] + Pb [cytosol_0] → H+ [cytosol_0] + Phosphate [cytosol_0] + ADP [cytosol_0] + Pb [extracellular_0]
   Genes: AAA027L06_CDS_2300

42. Gly-Phe ABC transporters, EC 3.A.1.5.-
   Gly-Phe [extracellular_0] + ATP [cytosol_0] + H2O [cytosol_0] → Gly-Phe [cytosol_0] + Phosphate [cytosol_0] + ADP [cytosol_0]
   Genes: AAA027L06_CDS_2200 or AAA027L06_CDS_2198 or AAA027L06_CDS_2201

43. Urea transport via facilitate diffusion
   Urea [extracellular_0] ⇌ Urea [cytosol_0]
   Genes: unknown gene

44. Putrescine-ABC transport, EC 3.6.3.31
   Putrescine [extracellular_0] + ATP [cytosol_0] + H2O [cytosol_0] → H+ [cytosol_0] + Putrescine [cytosol_0] + Phosphate [cytosol_0] + ADP [cytosol_0]
   Genes: AAA027L06_CDS_1571 and AAA027L06_CDS_1677 and AAA027L06_CDS_1570 and AAA027L06_CDS_1680 and AAA027L06_CDS_1679 and AAA027L06_CDS_1678 and AAA027L06_CDS_1569

45. Dipeptide transport via ABC system (ala-thr), EC 3.A.1.5.-
   ATP [cytosol_0] + H2O [cytosol_0] + ala-L-Thr-L [extracellular_0] → H+ [cytosol_0] + Phosphate [cytosol_0] + ala-L-Thr-L [cytosol_0] + ADP [cytosol_0]
   Genes: AAA027L06_CDS_2200 or AAA027L06_CDS_2198 or AAA027L06_CDS_2201

46. Dipeptide transport via ABC system (gly-pro-L), EC 3.A.1.5.-
   ATP [cytosol_0] + gly-pro-L [extracellular_0] + H2O [cytosol_0] → H+ [cytosol_0] + gly-pro-L [cytosol_0] + Phosphate [cytosol_0] + ADP [cytosol_0]
   Genes: AAA027L06_CDS_2200 or AAA027L06_CDS_2198 or AAA027L06_CDS_2201

47. allantoin transport in via proton symport
   Allantoin [extracellular_0] + H+ [extracellular_0] ⇌ Allantoin [cytosol_0] + H+ [cytosol_0]
   Genes: AAA027L06_CDS_1337

48. magnesium transport via ABC system, EC 3.6.3.2, 7.2.2.m
   ATP [cytosol_0] + H2O [cytosol_0] + Mg [extracellular_0] → H+ [cytosol_0] + Phosphate [cytosol_0] + ADP [cytosol_0] + Mg [cytosol_0]
   Genes: unknown gene

49. Fe3+-ABC transport, EC 3.6.3.30, 7.2.2.e
   fe3 [extracellular_0] + ATP [cytosol_0] + H2O [cytosol_0] → fe3 [cytosol_0] + H+ [cytosol_0] + Phosphate [cytosol_0] + ADP [cytosol_0]
   Genes: unknown gene

50. H2Ot5
   H2O [cytosol_0] → H2O [extracellular_0]
   Genes: unknown gene

51. CO2 transport via diffusion
   CO2 [extracellular_0] ⇌ CO2 [cytosol_0]
   Genes: unknown gene

52. O2 transport via diffusion
   O2 [extracellular_0] ⇌ O2 [cytosol_0]
   Genes: unknown gene

53. D-Ribose ABC transport, EC 3.6.3.17
   D-Ribose [extracellular_0] + ATP [cytosol_0] + H2O [cytosol_0] → H+ [cytosol_0] + D-Ribose [cytosol_0] + Phosphate [cytosol_0] + ADP [cytosol_0]
   Genes: unknown genes and (AAA027L06_CDS_2275 or AAA027L06_CDS_1761 or AAA027L06_CDS_1270) and unknown gene

54. D-ribose transport out via ABC system, EC 3.A.1.2.-
   D-Ribose [cytosol_0] + ATP [cytosol_0] + H2O [cytosol_0] → H+ [cytosol_0] + D-Ribose [extracellular_0] + Phosphate [cytosol_0] + ADP [cytosol_0]
   Genes: unknown genes and (AAA027L06_CDS_2275 or AAA027L06_CDS_1761 or AAA027L06_CDS_1270) and unknown gene

55. Copper transport via ABC system
   Cu2+ [extracellular_0] + ATP [cytosol_0] + H2O [cytosol_0] → Cu2+ [cytosol_0] + H+ [cytosol_0] + Phosphate [cytosol_0] + ADP [cytosol_0]
   Genes: AAA027L06_CDS_2300

56. Copper export via ATPase, EC 3.6.3.-, 3.6.3.4, 3.A.3.-.-
   Cu2+ [cytosol_0] + ATP [cytosol_0] + H2O [cytosol_0] → Cu2+ [extracellular_0] + H+ [cytosol_0] + Phosphate [cytosol_0] + ADP [cytosol_0]
   Genes: AAA027L06_CDS_2300

Genes: AAA027L06_CDS_2200, AAA027L06_CDS_2198, AAA027L06_CDS_2201, AAA027L06_CDS_2109, AAA027L06_CDS_1465, AAA027L06_CDS_1463, AAA027L06_CDS_1749, AAA027L06_CDS_1750, AAA027L06_CDS_1466, AAA027L06_CDS_531, AAA027L06_CDS_1464, AAA027L06_CDS_2275, AAA027L06_CDS_1761, AAA027L06_CDS_1270, AAA027L06_CDS_2167, AAA027L06_CDS_2165, AAA027L06_CDS_2166, AAA027L06_CDS_1443, AAA027L06_CDS_1445, AAA027L06_CDS_1444, AAA027L06_CDS_1442, AAA027L06_CDS_2373, AAA027L06_CDS_2374, AAA027L06_CDS_1398, AAA027L06_CDS_1399, AAA027L06_CDS_1397, AAA027L06_CDS_1401, AAA027L06_CDS_1957, AAA027L06_CDS_192, AAA027L06_CDS_1391, AAA027L06_CDS_1395, AAA027L06_CDS_1388, AAA027L06_CDS_1396, AAA027L06_CDS_1400, AAA027L06_CDS_1393, AAA027L06_CDS_1394, AAA027L06_CDS_1389, AAA027L06_CDS_1387, AAA027L06_CDS_1390, AAA027L06_CDS_1571, AAA027L06_CDS_1677, AAA027L06_CDS_1570, AAA027L06_CDS_1680, AAA027L06_CDS_1679, AAA027L06_CDS_1678, AAA027L06_CDS_1569, AAA027L06_CDS_2054, AAA027L06_CDS_2053, AAA027L06_CDS_2376, AAA027L06_CDS_2368, AAA027L06_CDS_2367, AAA027L06_CDS_2176, AAA027L06_CDS_1833, AAA027L06_CDS_1292, AAA027L06_CDS_1433, AAA027L06_CDS_2300, AAA027L06_CDS_1337, AAA027L06_CDS_1506, AAA027L06_CDS_1762